Path2Models BMID000000140370: Histidine metabolism
Organism: Starkeya novella (strain ATCC 8093 / DSM 506 / CCM 1077 / IAM 12100 / NBRC 12443 / NCIB 9113)
22 reactions and 44 genes.
The model assigns no subsystems; reactions are grouped by the KEGG pathway of their KEGG reaction, so a group may be only a fragment of its pathway. Arrows are two-way because the pipeline did not curate directions.

1. 4-imidazolone-5-propanoate amidohydrolase, EC 3.5.2.7
   H(+) + H2O + 4-Imidazolone-5-propanoate ⇌ H(+) + N-formimidoyl-L-glutamate(1-)  (intracellular)
   Genes: Snov_3563 or MetaCyc_GCS4_3606_MONOMER

2. N-Formimino-L-glutamate formiminohydrolase, EC 3.5.3.8
   H2O + N-formimidoyl-L-glutamate(1-) ⇌ formamide + L-glutamate  (intracellular)
   Genes: Snov_3565 or MetaCyc_GCS4_96_MONOMER or MetaCyc_GCS4_4299_MONOMER

3. 5-Amino-2-oxopentanoate:2-oxoglutarate aminotransferase, EC 2.6.1.9
   3-(imidazol-4-yl)-2-oxopropyl phosphate(2-) + L-glutamate ⇌ L-histidinol phosphate(1-) + 2-oxoglutarate  (intracellular)
   Genes: Snov_3471 or MetaCyc_GCS4_3513_MONOMER

4. R00270
   H(+) + H2O + 4-oxoglutaramate ⇌ H(+) + NH4(+) + 2-oxoglutarate  (intracellular)

5. L-histidine ammonia-lyase (urocanate-forming), EC 4.3.1.3
   NH4(+) + trans-urocanate ⇌ L-histidine zwitterion  (intracellular)
   Genes: Snov_3564 or MetaCyc_GCS4_3607_MONOMER

6. L-histidinal:NAD+ oxidoreductase, EC 1.1.1.23
   H2O + L-histidinal + NAD(+) ⇌ 2 H(+) + NADH(2-) + L-histidine zwitterion  (intracellular)
   Genes: Snov_0129 or MetaCyc_GCS4_130_MONOMER or MetaCyc_GCS4_214_MONOMER or MetaCyc_GCS4_2992_MONOMER

7. S-adenosyl-L-methionine:L-histidine N-methyltransferase, EC 2.1.1.-
   H(+) + S-adenosyl-L-homocysteine + N(pros)-methyl-L-histidine ⇌ L-histidine zwitterion + S-adenosyl-L-methionine  (intracellular)
   Genes: Snov_0766

8. Imidazole acetaldehyde:NAD+ oxidoreductase, EC 1.2.1.3
   2 H(+) + NADH(2-) + imidazole-4-acetate ⇌ imidazole-4-acetaldehyde + H2O + NAD(+)  (intracellular)
   Genes: Snov_1669 or Snov_2415 or Snov_4280 or MetaCyc_GCS4_816_MONOMER or MetaCyc_GCS4_2446_MONOMER

9. L-Histidinol:NAD+ oxidoreductase, EC 1.1.1.23
   H(+) + NADH(2-) + L-histidinal ⇌ L-histidinol(1+) + NAD(+)  (intracellular)
   Genes: Snov_0129 or MetaCyc_GCS4_130_MONOMER or MetaCyc_GCS4_214_MONOMER or MetaCyc_GCS4_2992_MONOMER

10. L-Histidinol-phosphate phosphohydrolase, EC 3.1.3.15
   L-histidinol(1+) + phosphate ⇌ L-histidinol phosphate(1-) + H2O  (intracellular)
   Genes: MetaCyc_GCS4_2741_MONOMER

11. N-Methylhistamine:oxygen oxidoreductase (deaminating) (copper-containing), EC 1.4.3.4
   H2O + N(tele)-methylhistaminium + dioxygen ⇌ NH4(+) + hydrogen peroxide + 1-methylimidazole-4-acetaldehyde  (intracellular)
   Genes: Snov_3093

12. N-Formimino-L-glutamate iminohydrolase, EC 3.5.3.13
   H2O + N-formimidoyl-L-glutamate(1-) ⇌ N-formyl-L-glutamate(2-) + NH4(+)  (intracellular)
   Genes: MetaCyc_GCS4_3605_MONOMER

13. N-Formyl-L-glutamate amidohydrolase, EC 3.5.1.68
   formate + L-glutamate ⇌ N-formyl-L-glutamate(2-) + H2O  (intracellular)
   Genes: MetaCyc_GCS4_2740_MONOMER or MetaCyc_GCS4_3143_MONOMER or MetaCyc_GCS4_3608_MONOMER

14. R04558, EC 2.4.2.-, 4.1.3.-
   H(+) + D-erythro-1-(imidazol-4-yl)glycerol 3-phosphate(2-) + 5-amino-1-(5-phospho-D-ribosyl)imidazole-4-carboxamide(2-) + L-glutamate ⇌ 5-[(5-phospho-1-deoxy-D-ribulos-1-ylimino)methylamino]-1-(5-phospho-D-ribosyl)imidazole-4-carboxamide + L-glutamine zwitterion  (intracellular)
   Genes: Snov_3830 or Snov_3828 or MetaCyc_GCS4_3878_MONOMER

15. N-(5'-Phospho-D-ribosylformimino)-5-amino-1- (5''-phospho-D-ribosyl)-4-imidazolecarboxamide ketol-isomerase, EC 5.3.1.16
   1-(5-phospho-D-ribosyl)-5-[(5-phospho-D-ribosylamino)methylideneamino]imidazole-4-carboxamide(4-) ⇌ 5-[(5-phospho-1-deoxy-D-ribulos-1-ylimino)methylamino]-1-(5-phospho-D-ribosyl)imidazole-4-carboxamide  (intracellular)
   Genes: Snov_0747 or Snov_3829 or MetaCyc_GCS4_3877_MONOMER

16. 5-Formiminotetrahydrofolate:L-glutamate N-formiminotransferase, EC 2.1.2.5, 4.3.1.4
   L-glutamate + 5-formimidoyltetrahydrofolate(2-) ⇌ N-formimidoyl-L-glutamate(1-) + (6S)-5,6,7,8-tetrahydrofolate  (intracellular)
   Genes: Snov_3565

17. 4,5-Dihydro-4-oxo-5-imidazolepropanoate hydro-lyase, EC 4.2.1.49
   H(+) + 4-Imidazolone-5-propanoate ⇌ H(+) + H2O + trans-urocanate  (intracellular)
   Genes: Snov_3566 or MetaCyc_GCS4_3609_MONOMER

18. 1-(5-phospho-D-ribosyl)-ATP:diphosphate phospho-alpha-D-ribosyl-transferase, EC 2.4.2.17
   ATP + 5-phosphoribosyl diphosphate ⇌ diphosphate(3-) + 1-(5-phospho-D-ribosyl)-ATP  (intracellular)
   Genes: Snov_4458 or Snov_4459 or MetaCyc_GCS4_4509_MONOMER

19. Phosphoribosyl-ATP pyrophosphohydrolase, EC 3.6.1.31
   H(+) + diphosphate(3-) + 1-(5-phosphoribosyl)-5'-AMP ⇌ 1-(5-phospho-D-ribosyl)-ATP + H2O  (intracellular)
   Genes: Snov_3289 or Snov_3831 or MetaCyc_GCS4_3330_MONOMER or MetaCyc_GCS4_3879_MONOMER

20. D-erythro-1-(Imidazol-4-yl)glycerol 3-phosphate hydro-lyase, EC 4.2.1.19
   3-(imidazol-4-yl)-2-oxopropyl phosphate(2-) + H2O ⇌ D-erythro-1-(imidazol-4-yl)glycerol 3-phosphate(2-)  (intracellular)
   Genes: Snov_3826 or MetaCyc_GCS4_3874_MONOMER

21. 1-(5-phospho-D-ribosyl)-AMP 1,6-hydrolase, EC 3.5.4.19
   1-(5-phospho-D-ribosyl)-5-[(5-phospho-D-ribosylamino)methylideneamino]imidazole-4-carboxamide(4-) ⇌ 1-(5-phosphoribosyl)-5'-AMP + H2O  (intracellular)
   Genes: Snov_2019 or MetaCyc_GCS4_2045_MONOMER

22. R04282
   H(+) + H2O + 4-Imidazolone-5-propanoate ⇌ H(+) + formyl-isoglutamine  (intracellular)

Genes: Snov_3565, MetaCyc_GCS4_96_MONOMER, MetaCyc_GCS4_4299_MONOMER, Snov_3563, MetaCyc_GCS4_3606_MONOMER, Snov_3566, MetaCyc_GCS4_3609_MONOMER, Snov_3564, MetaCyc_GCS4_3607_MONOMER, Snov_1669, Snov_2415, Snov_4280, MetaCyc_GCS4_816_MONOMER, MetaCyc_GCS4_2446_MONOMER, Snov_3093, Snov_4458, Snov_4459, MetaCyc_GCS4_4509_MONOMER, Snov_0129, MetaCyc_GCS4_130_MONOMER, MetaCyc_GCS4_214_MONOMER, MetaCyc_GCS4_2992_MONOMER, Snov_3471, MetaCyc_GCS4_3513_MONOMER, Snov_3826, MetaCyc_GCS4_3874_MONOMER, Snov_0747, Snov_3829, MetaCyc_GCS4_3877_MONOMER, Snov_2019, MetaCyc_GCS4_2045_MONOMER, Snov_3289, Snov_3831, MetaCyc_GCS4_3330_MONOMER, MetaCyc_GCS4_3879_MONOMER, Snov_3830, Snov_3828, MetaCyc_GCS4_3878_MONOMER, Snov_0766, MetaCyc_GCS4_2741_MONOMER, MetaCyc_GCS4_2740_MONOMER, MetaCyc_GCS4_3143_MONOMER, MetaCyc_GCS4_3608_MONOMER, MetaCyc_GCS4_3605_MONOMER